Valine degradation in Bradyrhizobium diazoefficiens USDA 110
Subsystem of Bradyrhizobium_japonicum_USDA_110_SEED_model (yw595/SEED), a genome-scale metabolic model of Bradyrhizobium diazoefficiens USDA 110. It holds 8 reactions and 38 genes.

1. 2-Methylpropanoyl-CoA:(acceptor) 2,3-oxidoreductase (rxn01924), EC 1.3.99.3
   FAD + Isobutyryl-CoA <-> FADH2 + Methacrylyl-CoA  (cytosol)
   Genes: (peg.2947) or (peg.3955) or (peg.7270)

2. (S)-3-Hydroxyisobutyryl-CoA hydro-lyase (rxn02949), EC 4.2.1.17
   H2O + Methacrylyl-CoA <-> (S)-3-Hydroxyisobutyryl-CoA  (cytosol)
   Genes: (peg.143) or (peg.2230) or (peg.2428) or (peg.2655) or (peg.2830) or (peg.2943) or (peg.2946) or (peg.2952) or (peg.3036) or (peg.3950) or (peg.4369) or (peg.552) or (peg.5604) or (peg.6036) or (peg.6043) or (peg.6081) or (peg.7821) or (peg.7844) or (peg.7901) or (peg.7955)

3. (S)-3-Hydroxyisobutyryl-CoA hydrolase (rxn03433), EC 3.1.2.4
   H2O + (S)-3-Hydroxyisobutyryl-CoA -> CoA + H+ + 3-Hydroxyisobutyrate  (cytosol)
   Genes: peg.3956

4. 3-Hydroxy-2-methylpropanoate:NAD+ oxidoreductase (rxn01480), EC 1.1.1.31
   NAD + 3-Hydroxyisobutyrate <-> NADH + H+ + 3-Oxo-2-methylpropanoate  (cytosol)
   Genes: (peg.1160) or (peg.1345) or (peg.1379) or (peg.1384) or (peg.2428) or (peg.3957) or (peg.6094) or (peg.6559) or (peg.7821)

5. 2-Methyl-3-oxopropanoate:NAD+ oxidoreductase (CoA-propanoylating) (rxn00671), EC 1.2.1.27
   NAD + CoA + 3-Oxo-2-methylpropanoate <-> NADH + CO2 + Propionyl-CoA  (cytosol)
   Genes: peg.3954

6. 2-methylpropanoyl-CoA:enzyme N6-(dihydrolipoyl)lysine (rxn01925), EC 2.3.1.168
   Dihydrolipoamide + Isobutyryl-CoA <-> CoA + S-(2-Methylpropionyl)-dihydrolipoamide  (cytosol)
   Genes: (peg.4779) or (peg.6333)

7. rxn07431, EC 1.2.4.4
   Lipoamide + 2-Methyl-1-hydroxypropyl-TPP <-> TPP + S-(2-Methylpropionyl)-dihydrolipoamide  (cytosol)
   Genes: (peg.4782 and peg.4783) or (peg.6331 and peg.6332)

8. rxn07430, EC 1.2.4.4
   TPP + H+ + 3-Methyl-2-oxobutanoate -> CO2 + 2-Methyl-1-hydroxypropyl-TPP  (cytosol)
   Genes: (peg.4782 and peg.4783) or (peg.6331 and peg.6332)